A KEGG organism pathway
Organism: Vibrio parahaemolyticus O1:Kuk FDA_R31 (Prokaryotes > Bacteria > other Gammaproteobacteria > Vibrio) (part 1 of 2)
The steps and any description are KEGG's general ones. This genome's genes are matched to them by orthology.

[Reaction sequence 1]
1) beta-D-Glucose 6-phosphate <=> D-Glucono-1,5-lactone 6-phosphate. beta-D-Glucose 6-phosphate + NADP+ <=> D-Glucono-1,5-lactone 6-phosphate + NADPH + H+ (R02736, EC 1.1.1.363, 1.1.1.49). Catalysed by glucose-6-phosphate 1-dehydrogenase: M634_08945. Alternatively: beta-D-Glucose 6-phosphate + NAD+ <=> D-Glucono-1,5-lactone 6-phosphate + NADH + H+ (R10907, EC 1.1.1.363). Catalysed by glucose-6-phosphate 1-dehydrogenase: M634_08945.
2) D-Glucono-1,5-lactone 6-phosphate <=> 6-Phospho-D-gluconate. D-Glucono-1,5-lactone 6-phosphate + H2O <=> 6-Phospho-D-gluconate (R02035, EC 3.1.1.31). Catalysed by 6-phosphogluconolactonase: M634_08950.
3) 6-Phospho-D-gluconate <=> D-Ribulose 5-phosphate. 6-Phospho-D-gluconate + NADP+ <=> D-Ribulose 5-phosphate + CO2 + NADPH + H+ (R01528, EC 1.1.1.44). Catalysed by 6-phosphogluconate dehydrogenase: M634_08955. Alternatively: 6-Phospho-D-gluconate + NAD+ <=> D-Ribulose 5-phosphate + CO2 + NADH + H+ (R10221, EC 1.1.1.343). Catalysed by 6-phosphogluconate dehydrogenase: M634_08955.
4) D-Ribulose 5-phosphate <=> D-Xylulose 5-phosphate (R01529, EC 5.1.3.1). Catalysed by ribulose-phosphate 3-epimerase: M634_00185.
5) From the product of step 3: D-Ribulose 5-phosphate <=> D-Ribose 5-phosphate. D-Ribose 5-phosphate <=> D-Ribulose 5-phosphate (R01056, EC 5.3.1.6). Catalysed by ribose 5-phosphate isomerase A: M634_15370.
6) D-Ribose 5-phosphate + D-Xylulose 5-phosphate <=> Sedoheptulose 7-phosphate + D-Glyceraldehyde 3-phosphate. Sedoheptulose 7-phosphate + D-Glyceraldehyde 3-phosphate <=> D-Ribose 5-phosphate + D-Xylulose 5-phosphate (R01641, EC 2.2.1.1). Catalysed by transketolase: M634_15435, M634_20650.
7) Sedoheptulose 7-phosphate + D-Glyceraldehyde 3-phosphate <=> D-Erythrose 4-phosphate + D-Fructose 6-phosphate (R08575, EC 2.2.1.2). Catalysed by transaldolase: M634_20655.
8) D-Erythrose 4-phosphate + D-Xylulose 5-phosphate <=> D-Fructose 6-phosphate + D-Glyceraldehyde 3-phosphate. D-Fructose 6-phosphate + D-Glyceraldehyde 3-phosphate <=> D-Erythrose 4-phosphate + D-Xylulose 5-phosphate (R01067, EC 2.2.1.1). Catalysed by transketolase: M634_15435, M634_20650.
9) D-Fructose 6-phosphate <=> alpha-D-Glucose 6-phosphate. alpha-D-Glucose 6-phosphate <=> D-Fructose 6-phosphate (R13199, EC 5.3.1.9). Catalysed by glucose-6-phosphate isomerase: pgi (M634_00130).
10) alpha-D-Glucose 6-phosphate <=> beta-D-Glucose 6-phosphate (R02739, EC 5.1.3.15, 5.3.1.9). Catalysed by glucose-6-phosphate 1-epimerase: M634_12975; glucose-6-phosphate isomerase: pgi.

[Reaction sequence 2]
1) Oxaloacetate + Propanoyl-CoA <=> 2-Methylcitrate. 2-Methylcitrate + CoA <=> Propanoyl-CoA + Oxaloacetate + H2O (R00931, EC 2.3.3.5). Catalysed by 2-methylcitrate synthase: M634_09230.
2) 2-Methylcitrate <=> 2-Methyl-trans-aconitate. 2-Methylcitrate <=> 2-Methyl-trans-aconitate + H2O (R11263, EC 4.2.1.117). Catalysed by 2-methylcitrate dehydratase (2-methyl-trans-aconitate forming): M634_09235.
3) 2-Methyl-trans-aconitate <=> (Z)-But-2-ene-1,2,3-tricarboxylate (R11264, EC 5.3.3.-). Catalysed by 2-methylaconitate isomerase: M634_09240.
4) (Z)-But-2-ene-1,2,3-tricarboxylate <=> (2S,3R)-3-Hydroxybutane-1,2,3-tricarboxylate. (2S,3R)-3-Hydroxybutane-1,2,3-tricarboxylate <=> (Z)-But-2-ene-1,2,3-tricarboxylate + H2O (R04425, EC 4.2.1.99). Catalysed by aconitate hydratase 2 / 2-methylisocitrate dehydratase: M634_14870.
5) (2S,3R)-3-Hydroxybutane-1,2,3-tricarboxylate <=> Succinate. (2S,3R)-3-Hydroxybutane-1,2,3-tricarboxylate <=> Pyruvate + Succinate (R00409, EC 4.1.3.30). Catalysed by isocitrate/methylisocitrate lyase: M634_04820; methylisocitrate lyase: prpB (M634_09225).
6) Succinate <=> Fumarate. Quinone + Succinate <=> Hydroquinone + Fumarate (R02164, EC 1.3.5.1). Catalysed by succinate dehydrogenase flavoprotein subunit: sdhA (M634_06235); succinate dehydrogenase iron-sulfur subunit: sdhB (M634_06240); succinate dehydrogenase cytochrome b subunit: sdhC (M634_06225); succinate dehydrogenase membrane anchor subunit: sdhD (M634_06230); succinate dehydrogenase flavoprotein subunit: M634_00720; succinate dehydrogenase iron-sulfur subunit: M634_00725; succinate dehydrogenase subunit C: M634_00730; succinate dehydrogenase subunit D: M634_00735.
7) Fumarate <=> (S)-Malate. (S)-Malate <=> Fumarate + H2O (R01082, EC 4.2.1.2). Catalysed by fumarate hydratase, class I: M634_11260; fumarate hydratase, class II: M634_00875; fumarate hydratase E: M634_24010.
8) (S)-Malate <=> Oxaloacetate. (S)-Malate + NAD+ <=> Oxaloacetate + NADH + H+ (R00342, EC 1.1.1.37). Catalysed by malate dehydrogenase: M634_03605.

[Reaction sequence 3]
1) L-Aspartate <=> 4-Phospho-L-aspartate. ATP + L-Aspartate <=> ADP + 4-Phospho-L-aspartate (R00480, EC 2.7.2.4). Catalysed by aspartate kinase: M634_08885, M634_15160, M634_16115; bifunctional aspartokinase / homoserine dehydrogenase 1: thrA (M634_04360); bifunctional aspartokinase / homoserine dehydrogenase 2: metL (M634_00300).
2) 4-Phospho-L-aspartate <=> L-Aspartate 4-semialdehyde. L-Aspartate 4-semialdehyde + Orthophosphate + NADP+ <=> 4-Phospho-L-aspartate + NADPH + H+ (R02291, EC 1.2.1.11). Catalysed by aspartate-semialdehyde dehydrogenase: M634_12875, M634_13360.
3) L-Aspartate 4-semialdehyde <=> L-2,4-Diaminobutanoate. L-Glutamate + L-Aspartate 4-semialdehyde <=> 2-Oxoglutarate + L-2,4-Diaminobutanoate (R06977, EC 2.6.1.76). Catalysed by diaminobutyrate-2-oxoglutarate transaminase: M634_08875, M634_11920.
4) L-2,4-Diaminobutanoate <=> N(gamma)-Acetyldiaminobutyrate. L-2,4-Diaminobutanoate + Acetyl-CoA <=> N(gamma)-Acetyldiaminobutyrate + CoA (R06978, EC 2.3.1.178). Catalysed by L-2,4-diaminobutyric acid acetyltransferase: M634_08870.
5) N(gamma)-Acetyldiaminobutyrate <=> Ectoine. N(gamma)-Acetyldiaminobutyrate <=> H2O + Ectoine (R06979, EC 4.2.1.108). Catalysed by L-ectoine synthase: M634_08880.

[Reaction sequence 4]
1) beta-D-Glucose 6-phosphate <=> D-Glucono-1,5-lactone 6-phosphate. Reaction R02736 (M634_08945), as in step 1 of reaction sequence 1.
2) D-Glucono-1,5-lactone 6-phosphate <=> 6-Phospho-D-gluconate. Reaction R02035 (M634_08950), as in step 2 of reaction sequence 1.
3) 6-Phospho-D-gluconate <=> 2-Dehydro-3-deoxy-6-phospho-D-gluconate. 6-Phospho-D-gluconate <=> 2-Dehydro-3-deoxy-6-phospho-D-gluconate + H2O (R02036, EC 4.2.1.12). Catalysed by phosphogluconate dehydratase: M634_02315.
4) 2-Dehydro-3-deoxy-6-phospho-D-gluconate <=> D-Glyceraldehyde 3-phosphate + Pyruvate (R05605, EC 4.1.2.14). Catalysed by 2-dehydro-3-deoxyphosphogluconate aldolase / (4S)-4-hydroxy-2-oxoglutarate aldolase: M634_02330, M634_17990.

[Reaction sequence 5]
1) Sulfate <=> Adenylyl sulfate. ATP + Sulfate <=> Diphosphate + Adenylyl sulfate (R00529, EC 2.7.7.4). Catalysed by sulfate adenylyltransferase subunit 1: cysN (M634_03460); sulfate adenylyltransferase subunit 2: M634_03455.
2) Adenylyl sulfate <=> 3'-Phosphoadenylyl sulfate. ATP + Adenylyl sulfate <=> ADP + 3'-Phosphoadenylyl sulfate (R00509, EC 2.7.1.25). Catalysed by adenylylsulfate kinase: M634_03470.
3) 3'-Phosphoadenylyl sulfate <=> Sulfite. Thioredoxin + 3'-Phosphoadenylyl sulfate <=> Thioredoxin disulfide + Sulfite + Adenosine 3',5'-bisphosphate (R02021, EC 1.8.4.8). Catalysed by phosphoadenosine phosphosulfate reductase: M634_00085.
4) Sulfite <=> Hydrogen sulfide. Hydrogen sulfide + 3 NADP+ + 3 H2O <=> Sulfite + 3 NADPH + 3 H+ (R00858, EC 1.8.1.2). Catalysed by sulfite reductase (NADPH) flavoprotein alpha-component: cysJ (M634_00095); sulfite reductase (NADPH) hemoprotein beta-component: M634_00090.

[Reaction sequence 6]
1) Nitrate => Nitrite. Nitrite + Acceptor + H2O <=> Nitrate + Reduced acceptor (R00798, EC 1.7.99.-). Catalysed by nitrate reductase (cytochrome): M634_20560; nitrate reductase (cytochrome), electron transfer subunit: M634_20555. Alternatively: 2 Ferrocytochrome + Nitrate <=> 2 Ferricytochrome + Nitrite + H2O (R03071, EC 1.9.6.1). Catalysed by nitrate reductase (cytochrome): M634_20560.
2) Nitrite <=> Ammonia. Ammonia + 3 NAD+ + 2 H2O <=> Nitrite + 3 NADH + 3 H+ (R00787, EC 1.7.1.15). Catalysed by nitrite reductase (NADH) large subunit: M634_22840; nitrite reductase (NADH) small subunit: nirD (M634_22835). Alternatively: Ammonia + 2 H2O + 6 Ferricytochrome c <=> Nitrite + 6 Ferrocytochrome c + 6 H+ (R05712, EC 1.7.2.2). Catalysed by nitrite reductase (cytochrome c-552): nrfA (M634_11855).

[Reaction sequence 7]
1) Acetyl-CoA <=> Acetyl phosphate. Acetyl-CoA + Orthophosphate <=> CoA + Acetyl phosphate (R00230, EC 2.3.1.8). Catalysed by phosphate acetyltransferase: M634_12615.
2) Acetyl phosphate <=> Acetate. ATP + Acetate <=> ADP + Acetyl phosphate (R00315, EC 2.7.2.1). Catalysed by acetate kinase: M634_12610, M634_23490.

[Reaction sequence 8 (genes listed for only part of it)]
1) CO2 + D-Ribulose 1,5-bisphosphate <=> 3-Phospho-D-glycerate. Reaction R00024. No gene is listed for this step.
2) 3-Phospho-D-glycerate <=> 3-Phospho-D-glyceroyl phosphate. ATP + 3-Phospho-D-glycerate <=> ADP + 3-Phospho-D-glyceroyl phosphate (R01512, EC 2.7.2.3). Catalysed by phosphoglycerate kinase: M634_15415.
3) 3-Phospho-D-glyceroyl phosphate <=> D-Glyceraldehyde 3-phosphate. D-Glyceraldehyde 3-phosphate + Orthophosphate + NAD+ <=> 3-Phospho-D-glyceroyl phosphate + NADH + H+ (R01061, EC 1.2.1.12). Catalysed by glyceraldehyde 3-phosphate dehydrogenase (phosphorylating): M634_12970, M634_20400.
4) D-Glyceraldehyde 3-phosphate <=> Glycerone phosphate (R01015, EC 5.3.1.1). Catalysed by triosephosphate isomerase (TIM): M634_03195.
5) D-Glyceraldehyde 3-phosphate + Glycerone phosphate <=> D-Fructose 1,6-bisphosphate. D-Fructose 1,6-bisphosphate <=> Glycerone phosphate + D-Glyceraldehyde 3-phosphate (R01068, EC 4.1.2.13). Catalysed by fructose-bisphosphate aldolase, class II: M634_15410.
6) D-Fructose 1,6-bisphosphate <=> D-Fructose 6-phosphate. D-Fructose 1,6-bisphosphate + H2O <=> D-Fructose 6-phosphate + Orthophosphate (R00762, EC 3.1.3.11). Catalysed by fructose-1,6-bisphosphatase II: M634_03220; fructose-1,6-bisphosphatase I: M634_03550.
7) D-Fructose 6-phosphate + D-Glyceraldehyde 3-phosphate <=> D-Erythrose 4-phosphate + D-Xylulose 5-phosphate. Reaction R01067 (M634_15435, M634_20650), as in step 8 of reaction sequence 1.
8) D-Erythrose 4-phosphate + Glycerone phosphate <=> Sedoheptulose 1,7-bisphosphate. Sedoheptulose 1,7-bisphosphate <=> Glycerone phosphate + D-Erythrose 4-phosphate (R01829, EC 4.1.2.13). Catalysed by fructose-bisphosphate aldolase, class II: M634_15410.
9) From the product of step 7: D-Erythrose 4-phosphate + D-Fructose 6-phosphate <=> Sedoheptulose 7-phosphate + D-Glyceraldehyde 3-phosphate. Reaction R08575 (M634_20655), as in step 7 of reaction sequence 1.
10) From the product of step 8: Sedoheptulose 1,7-bisphosphate <=> Sedoheptulose 7-phosphate. Reaction R01845. No gene is listed for this step.
11) Sedoheptulose 7-phosphate + D-Glyceraldehyde 3-phosphate <=> D-Ribose 5-phosphate + D-Xylulose 5-phosphate. Reaction R01641 (M634_15435, M634_20650), as in step 6 of reaction sequence 1.
12) D-Ribose 5-phosphate <=> D-Ribulose 5-phosphate. Reaction R01056 (M634_15370), as in step 5 of reaction sequence 1.
13) From the product of step 11: D-Xylulose 5-phosphate <=> D-Ribulose 5-phosphate. Reaction R01529 (M634_00185), as in step 4 of reaction sequence 1.
14) D-Ribulose 5-phosphate <=> D-Ribulose 1,5-bisphosphate. Reaction R01523. No gene is listed for this step.

[Reaction sequence 9 (genes listed for only part of it)]
1) Acetyl-CoA <=> Pyruvate. Reaction R01196 or R10866. No gene is listed for this step.
2) Pyruvate <=> Phosphoenolpyruvate. ATP + Pyruvate + H2O <=> AMP + Phosphoenolpyruvate + Orthophosphate (R00199, EC 2.7.9.2). Catalysed by pyruvate, water dikinase: M634_19995.
3) Phosphoenolpyruvate <=> Oxaloacetate. Orthophosphate + Oxaloacetate <=> H2O + Phosphoenolpyruvate + CO2 (R00345, EC 4.1.1.31). Catalysed by phosphoenolpyruvate carboxylase: M634_00285.
4) Oxaloacetate <=> (S)-Malate. Reaction R00342 (M634_03605), as in step 8 of reaction sequence 2.
5) (S)-Malate <=> Fumarate. Reaction R01082 (M634_11260, M634_00875, M634_24010), as in step 7 of reaction sequence 2.
6) Fumarate <=> Succinate. Reaction R02164 (sdhA, sdhB, sdhC, sdhD, M634_00720, M634_00725, M634_00730, M634_00735), as in step 6 of reaction sequence 2.
7) Succinate <=> Succinyl-CoA. ATP + Succinate + CoA <=> ADP + Orthophosphate + Succinyl-CoA (R00405, EC 6.2.1.5). Catalysed by succinyl-CoA synthetase alpha subunit: M634_06260; succinyl-CoA synthetase beta subunit: sucC (M634_06255).
8) Succinyl-CoA <=> 2-Oxoglutarate. Reaction R01197. No gene is listed for this step.
9) 2-Oxoglutarate <=> Isocitrate. Isocitrate + NADP+ <=> 2-Oxoglutarate + CO2 + NADPH + H+ (R00267, EC 1.1.1.42). Catalysed by isocitrate dehydrogenase: M634_07055.
10) Isocitrate <=> cis-Aconitate. Isocitrate <=> cis-Aconitate + H2O (R01900, EC 4.2.1.3). Catalysed by aconitate hydratase: M634_21440; aconitate hydratase 2 / 2-methylisocitrate dehydratase: M634_14870.
11) cis-Aconitate <=> Citrate. Citrate <=> cis-Aconitate + H2O (R01325, EC 4.2.1.3). Catalysed by aconitate hydratase: M634_21440; aconitate hydratase 2 / 2-methylisocitrate dehydratase: M634_14870.
12) Citrate <=> (3S)-Citryl-CoA. Reaction R01322. No gene is listed for this step.
13) (3S)-Citryl-CoA <=> Oxaloacetate + Acetyl-CoA. Reaction R00354. No gene is listed for this step.

[Reaction sequence 10 (genes listed for only part of it)]
1) Glycine <=> L-Serine. 5,10-Methylenetetrahydrofolate + Glycine + H2O <=> Tetrahydrofolate + L-Serine (R00945, EC 2.1.2.1). Catalysed by glycine hydroxymethyltransferase: glyA (M634_05485), M634_21985.
2) L-Serine <=> Hydroxypyruvate. L-Serine + Glyoxylate <=> Hydroxypyruvate + Glycine (R00588, EC 2.6.1.45). Catalysed by alanine-glyoxylate transaminase / serine-glyoxylate transaminase / serine-pyruvate transaminase: M634_16105.
3) Hydroxypyruvate <=> D-Glycerate. D-Glycerate + NAD+ <=> Hydroxypyruvate + NADH + H+ (R01388, EC 1.1.1.29). Catalysed by glycerate dehydrogenase: M634_15925.
4) D-Glycerate <=> 2-Phospho-D-glycerate. D-Glycerate + ATP <=> 2-Phospho-D-glycerate + ADP (R08572, EC 2.7.1.165). Catalysed by glycerate 2-kinase: M634_18645.
5) 2-Phospho-D-glycerate <=> Phosphoenolpyruvate. 2-Phospho-D-glycerate <=> Phosphoenolpyruvate + H2O (R00658, EC 4.2.1.11). Catalysed by enolase 1/2/3: eno (M634_15235).
6) Phosphoenolpyruvate <=> Oxaloacetate. Reaction R00345 (M634_00285), as in step 3 of reaction sequence 9.
7) Oxaloacetate <=> (S)-Malate. Reaction R00342 (M634_03605), as in step 8 of reaction sequence 2.
8) (S)-Malate <=> L-Malyl-CoA. Reaction R01256. No gene is listed for this step.
9) L-Malyl-CoA <=> Glyoxylate. Reaction R00473. No gene is listed for this step.
10) Glyoxylate <=> Glycine. Reaction R00588 (M634_16105), as in step 2 of reaction sequence 10.

[Reaction sequence 11 (genes listed for only part of it)]
1) L-Lysine <=> Cadaverine. L-Lysine <=> Cadaverine + CO2 (R00462, EC 4.1.1.18). Catalysed by lysine decarboxylase: M634_00980.
2) Cadaverine <=> 5-Aminopentanal. Reaction R12214. No gene is listed for this step.
3) 5-Aminopentanal <=> 5-Aminopentanoate. Reaction R12215. No gene is listed for this step.
4) 5-Aminopentanoate <=> 5-Oxopentanoate. 5-Aminopentanoate + 2-Oxoglutarate <=> 5-Oxopentanoate + L-Glutamate (R02274, EC 2.6.1.48). Catalysed by 4-aminobutyrate aminotransferase / (S)-3-amino-2-methylpropionate transaminase / 5-aminovalerate transaminase: M634_10365.
5) 5-Oxopentanoate <=> Glutarate. 5-Oxopentanoate + NAD+ + H2O <=> Glutarate + NADH + H+ (R02401, EC 1.2.1.20). Catalysed by succinate-semialdehyde dehydrogenase / glutarate-semialdehyde dehydrogenase: M634_10370, M634_15625.
6) Glutarate + 2-Oxoglutarate <=> (S)-2-Hydroxyglutarate + Succinate. Reaction R12216. No gene is listed for this step.
7) (S)-2-Hydroxyglutarate <=> 2-Oxoglutarate. (S)-2-Hydroxyglutarate + Quinone <=> 2-Oxoglutarate + Hydroquinone (R12217, EC 1.1.5.13). Catalysed by (S)-2-hydroxyglutarate dehydrogenase: M634_19055.

[Reaction sequence 12 (genes listed for only part of it)]
1) D-Galacturonate <=> D-Tagaturonate (R01983, EC 5.3.1.12). Catalysed by glucuronate isomerase: M634_17980.
2) D-Tagaturonate <=> D-Altronate. Reaction R02555. No gene is listed for this step.
3) D-Altronate <=> 2-Dehydro-3-deoxy-D-gluconate. Reaction R01540. No gene is listed for this step.
4) 2-Dehydro-3-deoxy-D-gluconate <=> 2-Dehydro-3-deoxy-6-phospho-D-gluconate. ATP + 2-Dehydro-3-deoxy-D-gluconate <=> ADP + 2-Dehydro-3-deoxy-6-phospho-D-gluconate (R01541, EC 2.7.1.45). Catalysed by 2-dehydro-3-deoxygluconokinase: M634_17985.
5) 2-Dehydro-3-deoxy-6-phospho-D-gluconate <=> Pyruvate + D-Glyceraldehyde 3-phosphate. Reaction R05605 (M634_02330, M634_17990), as in step 4 of reaction sequence 4.

[Further reactions]
Acetyl-CoA <=> Malonyl-CoA. ATP + Acetyl-CoA + HCO3- <=> ADP + Orthophosphate + Malonyl-CoA (R00742, EC 6.4.1.2). Catalysed by acetyl-CoA carboxylase, biotin carboxylase subunit: M634_00915; acetyl-CoA carboxylase carboxyl transferase subunit alpha: M634_13905; acetyl-CoA carboxylase carboxyl transferase subunit beta: M634_13345, M634_21920; acetyl-CoA carboxylase biotin carboxyl carrier protein: M634_00910.
3-Hydroxypropionyl-CoA <=> Propenoyl-CoA. 3-Hydroxypropionyl-CoA <=> Propenoyl-CoA + H2O (R03045, EC 4.2.1.17). Catalysed by 3-hydroxyacyl-CoA dehydrogenase / enoyl-CoA hydratase / 3-hydroxybutyryl-CoA epimerase: fadJ (M634_13435); 3-hydroxyacyl-CoA dehydrogenase / enoyl-CoA hydratase / 3-hydroxybutyryl-CoA epimerase / enoyl-CoA isomerase: fadB (M634_01740).
Propenoyl-CoA <=> Propanoyl-CoA. Propanoyl-CoA + NADP+ <=> Propenoyl-CoA + NADPH + H+ (R00919, EC 1.3.1.-). Catalysed by acrylyl-CoA reductase (NADPH): M634_01750.
Crotonoyl-CoA <=> (S)-3-Hydroxybutanoyl-CoA. (S)-3-Hydroxybutanoyl-CoA <=> Crotonoyl-CoA + H2O (R03026, EC 4.2.1.17). Catalysed by 3-hydroxyacyl-CoA dehydrogenase / enoyl-CoA hydratase / 3-hydroxybutyryl-CoA epimerase: fadJ; 3-hydroxyacyl-CoA dehydrogenase / enoyl-CoA hydratase / 3-hydroxybutyryl-CoA epimerase / enoyl-CoA isomerase: fadB.
(S)-3-Hydroxybutanoyl-CoA <=> Acetoacetyl-CoA. (S)-3-Hydroxybutanoyl-CoA + NAD+ <=> Acetoacetyl-CoA + NADH + H+ (R01975, EC 1.1.1.35). Catalysed by 3-hydroxyacyl-CoA dehydrogenase / enoyl-CoA hydratase / 3-hydroxybutyryl-CoA epimerase: fadJ; 3-hydroxyacyl-CoA dehydrogenase / enoyl-CoA hydratase / 3-hydroxybutyryl-CoA epimerase / enoyl-CoA isomerase: fadB.
Acetoacetyl-CoA <=> Acetyl-CoA. 2 Acetyl-CoA <=> CoA + Acetoacetyl-CoA (R00238, EC 2.3.1.16, 2.3.1.9). Catalysed by acetyl-CoA C-acetyltransferase: M634_20530, M634_20935, M634_23445; acetyl-CoA acyltransferase: fadA (M634_01745), fadI (M634_13440).
Acetaldehyde <=> Acetyl-CoA. Acetaldehyde + CoA + NAD+ <=> Acetyl-CoA + NADH + H+ (R00228, EC 1.2.1.10). Catalysed by acetaldehyde dehydrogenase / alcohol dehydrogenase: M634_12860.
Acetoacetyl-CoA <=> (R)-3-Hydroxybutanoyl-CoA. (R)-3-Hydroxybutanoyl-CoA + NADP+ <=> Acetoacetyl-CoA + NADPH + H+ (R01977, EC 1.1.1.36). Catalysed by acetoacetyl-CoA reductase: M634_20525.
(R)-3-Hydroxybutanoyl-CoA <=> Crotonoyl-CoA. (R)-3-Hydroxybutanoyl-CoA <=> Crotonoyl-CoA + H2O (R03027, EC 4.2.1.55). Catalysed by 3-hydroxybutyryl-CoA dehydratase: M634_03020, M634_03165.
Oxaloacetate + Acetyl-CoA <=> Citrate. Citrate + CoA <=> Acetyl-CoA + H2O + Oxaloacetate (R00351, EC 2.3.3.1, 2.3.3.5). Catalysed by citrate synthase: gltA (M634_06220); 2-methylcitrate synthase: M634_09230.
Isocitrate <=> Oxalosuccinate. Isocitrate + NADP+ <=> Oxalosuccinate + NADPH + H+ (R01899, EC 1.1.1.42). Catalysed by isocitrate dehydrogenase: M634_07055.
Oxalosuccinate <=> 2-Oxoglutarate. Oxalosuccinate <=> 2-Oxoglutarate + CO2 (R00268, EC 1.1.1.42). Catalysed by isocitrate dehydrogenase: M634_07055.
2-Oxoglutarate <=> L-Glutamate. L-Glutamate + NADP+ + H2O <=> 2-Oxoglutarate + Ammonia + NADPH + H+ (R00248, EC 1.4.1.13). Catalysed by glutamate synthase (NADPH) large chain: gltB (M634_04305), gltB (M634_04315); glutamate synthase (NADPH) small chain: M634_04300, gltD (M634_04310), M634_07905.
L-Lysine <=> D-Lysine (R00460, EC 5.1.1.10). Catalysed by amino-acid racemase: M634_00755.
(R)-2-Hydroxyglutarate <=> 2-Oxoglutarate (R13036, EC 1.1.-.-). Catalysed by (R)-2-hydroxyglutarate dehydrogenase: M634_08250.
5-Carboxy-2-pentenoyl-CoA <=> (3S)-3-Hydroxyadipyl-CoA. 5-Carboxy-2-pentenoyl-CoA + H2O <=> (3S)-3-Hydroxyadipyl-CoA (R06942, EC 4.2.1.17). Catalysed by 3-hydroxyacyl-CoA dehydrogenase / enoyl-CoA hydratase / 3-hydroxybutyryl-CoA epimerase: fadJ; 3-hydroxyacyl-CoA dehydrogenase / enoyl-CoA hydratase / 3-hydroxybutyryl-CoA epimerase / enoyl-CoA isomerase: fadB.
(3S)-3-Hydroxyadipyl-CoA <=> 3-Oxoadipyl-CoA. (3S)-3-Hydroxyadipyl-CoA + NAD+ <=> 3-Oxoadipyl-CoA + NADH + H+ (R06941, EC 1.1.1.35). Catalysed by 3-hydroxyacyl-CoA dehydrogenase / enoyl-CoA hydratase / 3-hydroxybutyryl-CoA epimerase: fadJ; 3-hydroxyacyl-CoA dehydrogenase / enoyl-CoA hydratase / 3-hydroxybutyryl-CoA epimerase / enoyl-CoA isomerase: fadB.
3-Oxoadipyl-CoA <=> Succinyl-CoA. Succinyl-CoA + Acetyl-CoA <=> CoA + 3-Oxoadipyl-CoA (R00829, EC 2.3.1.16). Catalysed by acetyl-CoA acyltransferase: fadA, fadI.
Acetate <=> Acetyl-CoA. ATP + Acetate + CoA <=> AMP + Diphosphate + Acetyl-CoA (R00235, EC 6.2.1.1). Catalysed by acetyl-CoA synthetase: M634_00900.
Formate + Tetrahydrofolate <=> 10-Formyltetrahydrofolate. Tetrahydrofolate + Formate + ATP <=> ADP + Orthophosphate + 10-Formyltetrahydrofolate (R00943, EC 6.3.4.3). Catalysed by formate--tetrahydrofolate ligase: M634_22135.
10-Formyltetrahydrofolate <=> 5,10-Methenyltetrahydrofolate. 5,10-Methenyltetrahydrofolate + H2O <=> 10-Formyltetrahydrofolate + H+ (R01655, EC 3.5.4.9). Catalysed by methylenetetrahydrofolate dehydrogenase (NADP+) / methenyltetrahydrofolate cyclohydrolase: M634_06400.
5,10-Methenyltetrahydrofolate <=> 5,10-Methylenetetrahydrofolate. 5,10-Methylenetetrahydrofolate + NADP+ <=> 5,10-Methenyltetrahydrofolate + NADPH (R01220, EC 1.5.1.5). Catalysed by methylenetetrahydrofolate dehydrogenase (NADP+) / methenyltetrahydrofolate cyclohydrolase: M634_06400.
5,10-Methylenetetrahydrofolate <=> 5-Methyltetrahydrofolate. 5-Methyltetrahydrofolate + NAD+ <=> 5,10-Methylenetetrahydrofolate + NADH + H+ (R07168, EC 1.5.1.54). Catalysed by methylenetetrahydrofolate reductase (NADH): metF (M634_00295).
(2R)-3-Sulfolactate <=> 3-Sulfopyruvate. (2R)-3-Sulfolactate + NAD+ <=> 3-Sulfopyruvate + NADH + H+ (R07136, EC 1.1.1.37). Catalysed by malate dehydrogenase: M634_03605.
5-Carboxymethyl-2-hydroxymuconate <=> 5-Carboxy-2-oxohept-3-enedioate (R04379, EC 5.3.3.10). Catalysed by 5-carboxymethyl-2-hydroxymuconate isomerase: M634_03200.
Ascorbate <=> L-Ascorbate 6-phosphate. Protein N(pi)-phospho-L-histidine + Ascorbate <=> Protein histidine + L-Ascorbate 6-phosphate (R07671, EC 2.7.1.194). Catalysed by ascorbate PTS system EIIA or EIIAB component: M634_19330; ascorbate PTS system EIIB component: M634_19325; ascorbate PTS system EIIC component: M634_19320.
L-Ribulose 5-phosphate <=> D-Xylulose 5-phosphate (R05850, EC 5.1.3.4). Catalysed by L-ribulose-5-phosphate 4-epimerase: sgaE (M634_17835).
3-Oxopropanoate <=> Acetyl-CoA. 3-Oxopropanoate + CoA + NAD+ <=> Acetyl-CoA + CO2 + NADH + H+ (R00705, EC 1.2.1.18, 1.2.1.27). Catalysed by malonate-semialdehyde dehydrogenase (acetylating) / methylmalonate-semialdehyde dehydrogenase: M634_20940, M634_23440.
3-Oxopropanoate <=> Acetyl-CoA. 3-Oxopropanoate + CoA + NADP+ <=> Acetyl-CoA + CO2 + NADPH + H+ (R00706, EC 1.2.1.18). Catalysed by malonate-semialdehyde dehydrogenase (acetylating) / methylmalonate-semialdehyde dehydrogenase: M634_20940, M634_23440.
D-Fructose 6-phosphate <=> D-Fructose 1,6-bisphosphate. ATP + D-Fructose 6-phosphate <=> ADP + D-Fructose 1,6-bisphosphate (R00756, EC 2.7.1.11). Catalysed by 6-phosphofructokinase 1: M634_00790.
Oxaloacetate <=> Phosphoenolpyruvate. ATP + Oxaloacetate <=> ADP + Phosphoenolpyruvate + CO2 (R00341, EC 4.1.1.49). Catalysed by phosphoenolpyruvate carboxykinase (ATP): M634_02645.
(S)-Malate <=> Pyruvate + CO2. (S)-Malate + NADP+ <=> Pyruvate + CO2 + NADPH + H+ (R00216, EC 1.1.1.40). Catalysed by malate dehydrogenase (oxaloacetate-decarboxylating)(NADP+): M634_00315.
Thiosulfate <=> Tetrathionate. 2 Thiosulfate + 2 Ferricytochrome c <=> Tetrathionate + 2 Ferrocytochrome c (R00029, EC 1.8.2.2). Catalysed by thiosulfate dehydrogenase: M634_12275.
Hydrogen sulfide <=> Sulfur. Hydrogen sulfide + 2 Ferricytochrome c <=> Sulfur + 2 Ferrocytochrome c + 2 H+ (R09499, EC 1.8.2.3). Catalysed by cytochrome subunit of sulfide dehydrogenase: M634_08015.
Acetaldehyde <=> Acetate. Acetaldehyde + NADP+ + H2O <=> Acetate + NADPH + H+ (R00711, EC 1.2.1.-). Catalysed by aldehyde dehydrogenase: M634_08975.
Glycolate <=> Glyoxylate. Glycolate + NAD+ <=> Glyoxylate + NADH + H+ (R00717, EC 1.1.1.29). Catalysed by glycerate dehydrogenase: M634_15925.
Fumarate + Acetoacetate <=> 4-Fumarylacetoacetate. Acetoacetate + Fumarate <=> 4-Fumarylacetoacetate + H2O (R01364, EC 3.7.1.2). Catalysed by fumarylacetoacetate (FAA) hydrolase: M634_08655.
(S)-Malate <=> Glyoxylate. (S)-Malate + CoA <=> Acetyl-CoA + H2O + Glyoxylate (R00472, EC 2.3.3.9). Catalysed by malate synthase: M634_04815, M634_19195.

Name of this pathway: Microbial metabolism in diverse environments - Vibrio parahaemolyticus O1:Kuk FDA_R31
KEGG pathway vpf01120
Class: Pathway map
